# Cardiolipin Biosynthesis CL(i-12:0/i-20:0/i-16:0/i-13:0) (SMP0053833, PW054741)

Organism: Homo sapiens
Category: Disease

## Summary
Cardiolipin (CL) is an important component of the inner mitochondrial membrane where it constitutes about 20% of the total lipid composition. It is essential for the optimal function of numerous enzymes that are involved in mitochondrial energy metabolism. (Wikipedia) Cardiolipin biosynthesis occurs mainly in the mitochondria, but there also exists an alternative synthesis route for CDP-diacylglycerol that takes place in the endoplasmic reticulum. This second route may supplement this pathway. All membrane-localized enzymes are coloured dark green in the image. First, dihydroxyacetone phosphate (or glycerone phosphate) from glycolysis is used by the cytosolic enzyme glycerol-3-phosphate dehydrogenase [NAD(+)] to synthesize sn-glycerol 3-phosphate. Second, the mitochondrial outer membrane enzyme glycerol-3-phosphate acyltransferase esterifies an acyl-group to the sn-1 position of sn-glycerol 3-phosphate to form 1-acyl-sn-glycerol 3-phosphate (lysophosphatidic acid or LPA). Third, the enzyme 1-acyl-sn-glycerol-3-phosphate acyltransferase converts LPA into phosphatidic acid (PA or 1,2-diacyl-sn-glycerol 3-phosphate) by esterifying an acyl-group to the sn-2 position of the glycerol backbone. PA is then transferred to the inner mitochondrial membrane to continue cardiolipin synthesis. Fourth, magnesium-dependent phosphatidate cytidylyltransferase catalyzes the conversion of PA into CDP-diacylglycerol. Fifth, CDP-diacylglycerol--glycerol-3-phosphate 3-phosphatidyltransferase synthesizes phosphatidylglycerophosphate (PGP). Sixth, phosphatidylglycerophosphatase and protein-tyrosine phosphatase dephosphorylates PGP to form phosphatidylglycerol (PG). Last, cardiolipin synthase catalyzes the synthesis of cardiolipin by transferring a phosphatidyl group from a second CDP-diacylglycerol to PG. It requires a divalent metal cation cofactor. Newly synthesized cardiolipins undergo remodeling, a process carried out by the enzyme tafazzin. A mutated tafazzin gene disrupts this post-synthetic remodeling and causes Barth syndrome (BTHS), an X-linked human disease (PMID: 16973164). BTHS patients seem to lack acyl specificity and consequently, many potential cardiolipin species can exist (PMID: 16226238).

## Steps
1. NADH + Dihydroxyacetone phosphate + Hydrogen Ion => NAD + Glycerol 3-phosphate; enzyme: Glycerol-3-phosphate dehydrogenase [NAD(+)], cytoplasmic (GPD1)
2. Isododecanoyl-CoA + Glycerol 3-phosphate => Coenzyme A + LPA(i-12:0/0:0); enzyme: Glycerol-3-phosphate acyltransferase 1, mitochondrial (GPAM)
3. LPA(i-12:0/0:0) + Isoeicosanoyl-CoA => Coenzyme A + PA(i-12:0/i-20:0); enzyme: 1-acyl-sn-glycerol-3-phosphate acyltransferase epsilon (AGPAT5)
4. Cytidine triphosphate + PA(i-12:0/i-20:0) => CDP-DG(i-12:0/i-20:0) + Pyrophosphate; enzyme: Phosphatidate cytidylyltransferase 2 (CDS2); EC 2.7.7.41
5. CDP-DG(i-12:0/i-20:0) + Glycerol 3-phosphate => Cytidine monophosphate + PGP(i-12:0/i-20:0); enzyme: CDP-diacylglycerol--glycerol-3-phosphate 3-phosphatidyltransferase, mitochondrial (PGS1); EC 2.7.8.5
6. Water + PGP(i-12:0/i-20:0) => Phosphate + PG(i-12:0/i-20:0); enzyme: Phosphatidylglycerophosphatase and protein-tyrosine phosphatase 1 (PTPMT1)
7. CDP-DG(i-16:0/i-13:0) + PG(i-12:0/i-20:0) => Cytidine monophosphate + CL(i-12:0/i-20:0/i-16:0/i-13:0); enzyme: Cardiolipin synthase (CRLS1)

## Linked pathways
Glycolysis via Dihydroxyacetone phosphate

## Proteins
Phosphatidate cytidylyltransferase 2 (CDS2, O95674); Cardiolipin synthase (CRLS1, Q9UJA2); CDP-diacylglycerol--glycerol-3-phosphate 3-phosphatidyltransferase, mitochondrial (PGS1, Q32NB8); Glycerol-3-phosphate acyltransferase 1, mitochondrial (GPAM, Q9HCL2); Glycerol-3-phosphate dehydrogenase [NAD(+)], cytoplasmic (GPD1, P21695); Phosphatidylglycerophosphatase and protein-tyrosine phosphatase 1 (PTPMT1, Q8WUK0); 1-acyl-sn-glycerol-3-phosphate acyltransferase epsilon (AGPAT5, Q9NUQ2)

## Metabolites
CDP-DG(i-12:0/i-20:0); CDP-DG(i-16:0/i-13:0); CL(i-12:0/i-20:0/i-16:0/i-13:0); Coenzyme A; Cytidine monophosphate; Cytidine triphosphate; Dihydroxyacetone phosphate; Glycerol 3-phosphate; Hydrogen Ion; Isododecanoyl-CoA; Isoeicosanoyl-CoA; LPA(i-12:0/0:0); NAD; NADH; PA(i-12:0/i-20:0); PG(i-12:0/i-20:0); PGP(i-12:0/i-20:0); Phosphate; Pyrophosphate; Water

## References
PMID 16678169, PMID 21173190, PMID 22409430, PMID 18238778, PMID 16460752, PMID 24549054, PMID 7772607, PMID 14702039, PMID 17974005